Inorganic Ion Transport and Metabolism in Fructilactobacillus lindneri
Subsystem of KBase model GCF_001702135.1, a genome-scale metabolic model of Fructilactobacillus lindneri. It holds 6 reactions and 10 genes.
The model file names no subsystems; reactions are grouped by the subsystem or pathway that their identifiers have in BiGG, VMH, KEGG or MetaCyc, so a group may be only a fragment of its pathway.

1. Cadmium-translocating P-type ATPase (rxn05516_c0), EC 3.6.3.3, 3.6.3.46, 3.A.3.-.-
   H2O [cytosol] + ATP [cytosol] + Cd2+ [cytosol] => ADP [cytosol] + Phosphate [cytosol] + H+ [cytosol] + Cd2+ [extracellular space]
   Genes: AYR59_RS03460

2. phosphate-transporting ATPase (rxn05145_c0), EC 3.6.3.27, 3.A.1.7.-, 7.3.2.1
   H2O [cytosol] + ATP [cytosol] + Phosphate [extracellular space] <=> ADP [cytosol] + 2 Phosphate [cytosol] + H+ [cytosol]
   Genes: AYR59_RS00645 and AYR59_RS00640 and AYR59_RS00635 and AYR59_RS00630 and AYR59_RS00650

3. zinc transport via ABC system (rxn05150_c0), EC 3.A.1.15.-, 7.2.2.s
   H2O [cytosol] + ATP [cytosol] + Zn2+ [extracellular space] => ADP [cytosol] + Phosphate [cytosol] + Zn2+ [cytosol] + H+ [cytosol]
   Genes: AYR59_RS00490 and AYR59_RS00385 and AYR59_RS00390 and AYR59_RS03385

4. ATP phosphohydrolase (ferric-ion-transporting) (rxn05195_c0), EC 3.6.3.30, 7.2.2.e
   H2O [cytosol] + ATP [cytosol] + fe3 [extracellular space] => ADP [cytosol] + Phosphate [cytosol] + H+ [cytosol] + fe3 [cytosol]

5. Mercury (Hg+2) ABC transporter (rxn10343_c0)
   H2O [cytosol] + ATP [cytosol] + Hg2+ [cytosol] => ADP [cytosol] + Phosphate [cytosol] + H+ [cytosol] + Hg2+ [extracellular space]
   Genes: AYR59_RS03460

6. Hydrogen sulfide oxidation (rxn08688_c0)
   Sulfate + H+ => 2 O2 + H2S  (cytosol)

Genes: AYR59_RS03460, AYR59_RS00645, AYR59_RS00640, AYR59_RS00635, AYR59_RS00630, AYR59_RS00650, AYR59_RS00490, AYR59_RS00385, AYR59_RS00390, AYR59_RS03385